Biosynthesis of nucleotide sugars - Hydrocurvibacter mobilis
KEGG pathway hmz01250
Organism: Hydrocurvibacter mobilis (Prokaryotes > Bacteria > Campylobacterota > Hydrocurvibacte)
Projected from a reference pathway through KEGG orthologs, so not all of it need apply to this organism.
Only part of this genome's gene assignments is listed here.
Class: Pathway map

## ADP-LDmanHep biosynthesis, sedoheptulose-7P => ADP-LDmanHep (module M00064, complete in this genome)
1. Sedoheptulose 7-phosphate <=> D-glycero-beta-D-manno-Heptose 7-phosphate (R05645, EC 5.3.1.28). Catalysed by D-sedoheptulose 7-phosphate isomerase: gmhA (WCX87_11170).
2. D-glycero-beta-D-manno-Heptose 7-phosphate => D-glycero-beta-D-manno-Heptose 1,7-bisphosphate. ATP + D-glycero-beta-D-manno-Heptose 7-phosphate <=> ADP + D-glycero-beta-D-manno-Heptose 1,7-bisphosphate (R05646, EC 2.7.1.167). Catalysed by D-beta-D-heptose 7-phosphate kinase / D-beta-D-heptose 1-phosphate adenosyltransferase: rfaE1 (WCX87_11130).
3. D-glycero-beta-D-manno-Heptose 1,7-bisphosphate => D-glycero-beta-D-manno-Heptose 1-phosphate. D-glycero-beta-D-manno-Heptose 1,7-bisphosphate + H2O <=> D-glycero-beta-D-manno-Heptose 1-phosphate + Orthophosphate (R05647, EC 3.1.3.82). Catalysed by D-glycero-D-manno-heptose 1,7-bisphosphate phosphatase: gmhB (WCX87_11165).
4. D-glycero-beta-D-manno-Heptose 1-phosphate => ADP-D-glycero-beta-D-manno-heptose. ATP + D-glycero-beta-D-manno-Heptose 1-phosphate <=> Diphosphate + ADP-D-glycero-beta-D-manno-heptose (R05644, EC 2.7.7.70). Catalysed by D-beta-D-heptose 7-phosphate kinase / D-beta-D-heptose 1-phosphate adenosyltransferase: rfaE1.
5. ADP-D-glycero-beta-D-manno-heptose <=> ADP-L-glycero-beta-D-manno-heptose (R05176, EC 5.1.3.20). Catalysed by ADP-L-glycero-D-manno-heptose 6-epimerase: rfaD (WCX87_11135).

## UDP-MurNAc biosynthesis, Fru-6P => UDP-MurNAc (module M00995, complete in this genome)
1. D-Fructose 6-phosphate => D-Glucosamine 6-phosphate. L-Glutamine + D-Fructose 6-phosphate <=> L-Glutamate + D-Glucosamine 6-phosphate (R00768, EC 2.6.1.16). Catalysed by glutamine---fructose-6-phosphate transaminase (isomerizing): glmS (WCX87_03460).
2. D-Glucosamine 6-phosphate => alpha-D-Glucosamine 1-phosphate. Reaction R02060.
3. alpha-D-Glucosamine 1-phosphate => N-Acetyl-alpha-D-glucosamine 1-phosphate. Acetyl-CoA + alpha-D-Glucosamine 1-phosphate <=> CoA + N-Acetyl-alpha-D-glucosamine 1-phosphate (R05332, EC 2.3.1.157). Catalysed by bifunctional UDP-N-acetylglucosamine pyrophosphorylase / glucosamine-1-phosphate N-acetyltransferase: glmU (WCX87_04635).
4. N-Acetyl-alpha-D-glucosamine 1-phosphate => UDP-N-acetyl-alpha-D-glucosamine. UTP + N-Acetyl-alpha-D-glucosamine 1-phosphate <=> Diphosphate + UDP-N-acetyl-alpha-D-glucosamine (R00416, EC 2.7.7.23). Catalysed by bifunctional UDP-N-acetylglucosamine pyrophosphorylase / glucosamine-1-phosphate N-acetyltransferase: glmU.
5. UDP-N-acetyl-alpha-D-glucosamine => UDP-N-acetyl-3-(1-carboxyvinyl)-D-glucosamine. Phosphoenolpyruvate + UDP-N-acetyl-alpha-D-glucosamine <=> UDP-N-acetyl-3-(1-carboxyvinyl)-D-glucosamine + Orthophosphate (R00660, EC 2.5.1.7). Catalysed by UDP-N-acetylglucosamine 1-carboxyvinyltransferase: murA (WCX87_03330).
6. UDP-N-acetyl-3-(1-carboxyvinyl)-D-glucosamine => UDP-N-acetylmuramate. Reaction R03191 or R03192.

## CMP-KDO biosynthesis, ribulose-5P => CMP-KDO (module M00063, complete in this genome)
1. D-Ribulose 5-phosphate => D-Arabinose 5-phosphate. Reaction R01530.
2. D-Arabinose 5-phosphate => 3-Deoxy-D-manno-octulosonate 8-phosphate. 3-Deoxy-D-manno-octulosonate 8-phosphate + Orthophosphate <=> Phosphoenolpyruvate + D-Arabinose 5-phosphate + H2O (R03254, EC 2.5.1.55). Catalysed by 2-dehydro-3-deoxyphosphooctonate aldolase (KDO 8-P synthase): kdsA (WCX87_01230).
3. 3-Deoxy-D-manno-octulosonate 8-phosphate => 3-Deoxy-D-manno-octulosonate. 3-Deoxy-D-manno-octulosonate 8-phosphate + H2O <=> 3-Deoxy-D-manno-octulosonate + Orthophosphate (R03350, EC 3.1.3.45). Catalysed by 3-deoxy-D-manno-octulosonate 8-phosphate phosphatase (KDO 8-P phosphatase): WCX87_05630.
4. 3-Deoxy-D-manno-octulosonate => CMP-3-deoxy-D-manno-octulosonate. CTP + 3-Deoxy-D-manno-octulosonate <=> Diphosphate + CMP-3-deoxy-D-manno-octulosonate (R03351, EC 2.7.7.38). Catalysed by 3-deoxy-manno-octulosonate cytidylyltransferase (CMP-KDO synthetase): kdsB (WCX87_03575), kdsB (WCX87_08275).

## UDP-Glc biosynthesis, Glc => UDP-Glc (module M00549, complete in this genome)
1. alpha-D-Glucose => alpha-D-Glucose 6-phosphate. Reaction R01786 or R02189.
2. alpha-D-Glucose 6-phosphate => D-Glucose 1-phosphate. D-Glucose 1-phosphate <=> alpha-D-Glucose 6-phosphate (R00959, EC 5.4.2.2). Catalysed by phosphoglucomutase: pgm (WCX87_04410); phosphomannomutase / phosphoglucomutase: WCX87_02220.
3. D-Glucose 1-phosphate => UDP-glucose. UTP + D-Glucose 1-phosphate <=> Diphosphate + UDP-glucose (R00289, EC 2.7.7.9). Catalysed by UTP--glucose-1-phosphate uridylyltransferase: galU (WCX87_02275), galU (WCX87_10225).

## dTDP-L-Rha biosynthesis, Glc-1P => dTDP-L-Rha (module M00793, complete in this genome)
1. D-Glucose 1-phosphate => dTDP-glucose. Reaction R02328.
2. dTDP-glucose => dTDP-4-oxo-6-deoxy-D-glucose. dTDP-glucose <=> dTDP-4-oxo-6-deoxy-D-glucose + H2O (R06513, EC 4.2.1.46). Catalysed by dTDP-glucose 4,6-dehydratase: rfbB (WCX87_11005).
3. dTDP-4-oxo-6-deoxy-D-glucose => dTDP-4-dehydro-beta-L-rhamnose. Reaction R06514.
4. dTDP-4-dehydro-beta-L-rhamnose => dTDP-L-rhamnose. dTDP-L-rhamnose + NADP+ <=> dTDP-4-dehydro-beta-L-rhamnose + NADPH + H+ (R02777, EC 1.1.1.133). Catalysed by dTDP-4-dehydrorhamnose reductase: rfbD (WCX87_11000).

## UDP-BacNAc4NAc biosynthesis, UDP-GlcNAc => UDP-BacNAc4NAc (module M01010, complete in this genome)
1. UDP-N-acetyl-alpha-D-glucosamine => UDP-2-acetamido-4-dehydro-2,6-dideoxyglucose. Reaction R10266.
2. UDP-2-acetamido-4-dehydro-2,6-dideoxyglucose => UDP-2-acetamido-4-amino-2,4,6-trideoxy-alpha-D-glucose. UDP-2-acetamido-4-amino-2,4,6-trideoxy-alpha-D-glucose + 2-Oxoglutarate <=> UDP-2-acetamido-4-dehydro-2,6-dideoxyglucose + L-Glutamate (R04529, EC 2.6.1.34). Catalysed by UDP-N-acetylbacillosamine transaminase: pglE (WCX87_03670).
3. UDP-2-acetamido-4-amino-2,4,6-trideoxy-alpha-D-glucose => UDP-N,N'-diacetylbacillosamine. UDP-2-acetamido-4-amino-2,4,6-trideoxy-alpha-D-glucose + Acetyl-CoA <=> UDP-N,N'-diacetylbacillosamine + CoA (R10099, EC 2.3.1.203). Catalysed by UDP-N-acetylbacillosamine N-acetyltransferase: WCX87_03665.

## CMP-Pse5Ac7Ac biosynthesis, UDP-GlcNAc => CMP-Pse5Ac7Ac (module M01007, partly present)
1. UDP-N-acetyl-alpha-D-glucosamine => UDP-2-acetamido-2,6-dideoxy-beta-L-arabino-hexos-4-ulose. UDP-N-acetyl-alpha-D-glucosamine <=> UDP-2-acetamido-2,6-dideoxy-beta-L-arabino-hexos-4-ulose + H2O (R09697, EC 4.2.1.115). Catalysed by UDP-N-acetylglucosamine 4,6-dehydratase: pseB (WCX87_03485).
2. UDP-2-acetamido-2,6-dideoxy-beta-L-arabino-hexos-4-ulose => UDP-4-amino-4,6-dideoxy-N-acetyl-beta-L-altrosamine. Reaction R09825.
3. UDP-4-amino-4,6-dideoxy-N-acetyl-beta-L-altrosamine => UDP-2,4-bis(acetamido)-2,4,6-trideoxy-beta-L-altropyranose. UDP-4-amino-4,6-dideoxy-N-acetyl-beta-L-altrosamine + Acetyl-CoA <=> UDP-2,4-bis(acetamido)-2,4,6-trideoxy-beta-L-altropyranose + CoA (R09842, EC 2.3.1.202). Catalysed by UDP-4-amino-4,6-dideoxy-N-acetyl-beta-L-altrosamine N-acetyltransferase: pseH (WCX87_00635).
4. UDP-2,4-bis(acetamido)-2,4,6-trideoxy-beta-L-altropyranose => 2,4-Bis(acetamido)-2,4,6-trideoxy-beta-L-altropyranose. UDP-2,4-bis(acetamido)-2,4,6-trideoxy-beta-L-altropyranose + H2O <=> 2,4-Bis(acetamido)-2,4,6-trideoxy-beta-L-altropyranose + UDP (R09834, EC 3.6.1.57). Catalysed by UDP-2,4-diacetamido-2,4,6-trideoxy-beta-L-altropyranose hydrolase: pseG (WCX87_00640).
5. 2,4-Bis(acetamido)-2,4,6-trideoxy-beta-L-altropyranose => Pseudaminic acid. 2,4-Bis(acetamido)-2,4,6-trideoxy-beta-L-altropyranose + Phosphoenolpyruvate + H2O <=> Pseudaminic acid + Orthophosphate (R09841, EC 2.5.1.97). Catalysed by pseudaminic acid synthase: pseI (WCX87_00630).
6. Pseudaminic acid => CMP-pseudaminic acid. Reaction R09843.

## GDP-DDmanHep biosynthesis, sedoheptulose-7P => GDP-DDmanHep (module M01028, partly present)
1. Sedoheptulose 7-phosphate <=> D-glycero-alpha-D-manno-Heptose 7-phosphate (R09769, EC 5.3.1.28). Catalysed by D-sedoheptulose 7-phosphate isomerase: gmhA.
2. D-glycero-alpha-D-manno-Heptose 7-phosphate => D-glycero-alpha-D-manno-Heptose 1,7-bisphosphate. Reaction R09770.
3. D-glycero-alpha-D-manno-Heptose 1,7-bisphosphate => D-glycero-alpha-D-manno-Heptose 1-phosphate. D-glycero-alpha-D-manno-Heptose 1,7-bisphosphate + H2O <=> D-glycero-alpha-D-manno-Heptose 1-phosphate + Orthophosphate (R09771, EC 3.1.3.83). Catalysed by D-glycero-D-manno-heptose 1,7-bisphosphate phosphatase: gmhB.
4. D-glycero-alpha-D-manno-Heptose 1-phosphate => GDP-D-glycero-alpha-D-manno-heptose. Reaction R09772.

## CDP-Abe biosynthesis, Glc-1P => CDP-Abe (module M01030, partly present)
1. D-Glucose 1-phosphate => CDP-glucose. CTP + D-Glucose 1-phosphate <=> Diphosphate + CDP-glucose (R00956, EC 2.7.7.33). Catalysed by glucose-1-phosphate cytidylyltransferase: rfbF (WCX87_03625).
2. CDP-glucose => CDP-4-dehydro-6-deoxy-D-glucose. CDP-glucose <=> CDP-4-dehydro-6-deoxy-D-glucose + H2O (R02426, EC 4.2.1.45). Catalysed by CDP-glucose 4,6-dehydratase: rfbG (WCX87_03630).
3. CDP-4-dehydro-6-deoxy-D-glucose => CDP-4-dehydro-3,6-dideoxy-D-glucose. Reaction R03391 or R03392.
4. CDP-4-dehydro-3,6-dideoxy-D-glucose => CDP-abequose. Reaction R08711.

## UDP-GalNAcA biosynthesis, UDP-GlcNAc => UDP-GalNAcA (module M01036, partly present)
1. UDP-N-acetyl-alpha-D-glucosamine => UDP-N-acetyl-2-amino-2-deoxy-D-glucuronate. UDP-N-acetyl-alpha-D-glucosamine + 2 NAD+ + H2O <=> UDP-N-acetyl-2-amino-2-deoxy-D-glucuronate + 2 NADH + 2 H+ (R00421, EC 1.1.1.136). Catalysed by UDP-N-acetyl-D-glucosamine/UDP-N-acetyl-D-galactosamine dehydrogenase: tviB (WCX87_11035).
2. UDP-N-acetyl-2-amino-2-deoxy-D-glucuronate <=> UDP-N-acetyl-D-galactosaminuronic acid. Reaction R08706.
3. From the substrate of step 1: UDP-N-acetyl-alpha-D-glucosamine <=> UDP-N-acetyl-D-galactosamine. Reaction R00418.
4. UDP-N-acetyl-D-galactosamine => UDP-N-acetyl-D-galactosaminuronic acid. UDP-N-acetyl-D-galactosamine + 2 NAD+ + H2O <=> UDP-N-acetyl-D-galactosaminuronic acid + 2 NADH + 2 H+ (R06894, EC 1.1.1.-). Catalysed by UDP-N-acetyl-D-glucosamine/UDP-N-acetyl-D-galactosamine dehydrogenase: tviB.

## Further reactions
  UDP-2-acetamido-2-deoxy-alpha-D-ribo-hex-3-uluronate => UDP-2-acetamido-3-amino-2,3-dideoxy-alpha-D-glucuronate. UDP-2-acetamido-2-deoxy-alpha-D-ribo-hex-3-uluronate + L-Glutamate <=> UDP-2-acetamido-3-amino-2,3-dideoxy-alpha-D-glucuronate + 2-Oxoglutarate (R10141, EC 2.6.1.98). Catalysed by UDP-2-acetamido-2-deoxy-ribo-hexuluronate aminotransferase: WCX87_06765.
  D-Mannose 6-phosphate <=> D-Mannose 1-phosphate (R01818, EC 5.4.2.8). Catalysed by phosphomannomutase / phosphoglucomutase: WCX87_02220.
  UDP-glucose <=> UDP-alpha-D-galactose (R00291, EC 5.1.3.2). Catalysed by UDP-glucose 4-epimerase: galE (WCX87_03480).
  alpha-D-Glucose 6-phosphate <=> D-Fructose 6-phosphate (R13199, EC 5.3.1.9). Catalysed by glucose-6-phosphate isomerase: WCX87_02665.

## Modules complete in this genome
  CMP-KDO biosynthesis, ribulose-5P => CMP-KDO (M00063)
  ADP-LDmanHep biosynthesis, sedoheptulose-7P => ADP-LDmanHep (M00064)
  UDP-Glc biosynthesis, Glc => UDP-Glc (M00549)
  dTDP-L-Rha biosynthesis, Glc-1P => dTDP-L-Rha (M00793)
  UDP-GlcNAc biosynthesis, prokaryotes, Fru-6P => UDP-GlcNAc (M00909)
  UDP-MurNAc biosynthesis, Fru-6P => UDP-MurNAc (M00995)
  UDP-BacNAc4NAc biosynthesis, UDP-GlcNAc => UDP-BacNAc4NAc (M01010)
